Lysine metabolism in Saccharomyces cerevisiae S288C
Subsystem of The Consensus Genome-Scale Metabolic Model of Yeast (hongzhonglu/digital_cell_course), a genome-scale metabolic model of Saccharomyces cerevisiae S288C. It holds 7 reactions and 10 genes.

- 2-oxoadipic acid + L-glutamate <=> 2-oxoglutarate + L-2-aminoadipate in the cytoplasm. 2-aminoadipate transaminase (EC 2.6.1.39, 2.6.1.57, 2.6.1.7), encoded by YER152C or ARO8 [YGL202W] or BNA3 [YJL060W]. PMID 10714900, 19342587.
- ATP + H+ + L-2-aminoadipate + NADPH => AMP + diphosphate + L-allysine + NADP(+) in the cytoplasm. L-aminoadipate-semialdehyde dehydrogenase (NADPH) (EC 1.2.1.31, 1.2.1.95, 2.7.8.7), encoded by LYS2 [YBR115C] and LYS5 [YGL154C]. PMID 3928261.
- H+ + L-allysine + L-glutamate + NADPH => H2O + L-saccharopine + NADP(+) in the cytoplasm. saccharopine dehydrogenase (NADP, L-glutamate forming) (EC 1.5.1.10), encoded by LYS9 [YNR050C]. PMID 3123231.
- H2O + L-saccharopine + NAD => 2-oxoglutarate + H+ + L-lysine + NADH in the cytoplasm. saccharopine dehydrogenase (NAD, L-lysine forming) (EC 1.5.1.7), encoded by LYS1 [YIR034C]. PMID 3928261.
- homocitrate <=> but-1-ene-1,2,4-tricarboxylic acid + H2O in the mitochondrion. 2-methylcitrate dehydratase (EC 4.2.1.36), encoded by LYS4 [YDR234W]. PMID 5908136. MetaNetX ID curated (PR #220)
- but-1-ene-1,2,4-tricarboxylic acid + H2O <=> homoisocitrate in the mitochondrion. homoacontinate hydratase (EC 4.2.1.36), encoded by ACO2 [YJL200C] or LYS4 [YDR234W]. PMID 2507177.
- homoisocitrate + NAD => 2-oxoadipic acid + CO2 + NADH in the mitochondrion. homoisocitrate dehydrogenase (EC 1.1.1.87), encoded by LYS12 [YIL094C]. PMID 10714900. model.S(606,430) curated (PR #222)